inosine-5'-phosphate biosynthesis III in Limosilactobacillus reuteri
Subsystem of I49 (AGStecher/OMM12-Resource), a genome-scale metabolic model of Limosilactobacillus reuteri. It holds 6 reactions and 3 genes.

1. N6-(1,2-dicarboxyethyl)AMP AMP-lyase (fumarate-forming), EC 4.3.2.2
   Adenylosuccinate <-> AMP + Fumarate  (cytosol)
   Genes: QQR15454_1

2. 1-(5'-Phosphoribosyl)-5-amino-4-(N-succinocarboxamide)-imidazole AMP-lyase, EC 4.3.2.2
   SAICAR <-> H+ + Fumarate + AICAR  (cytosol)
   Genes: QQR15454_1

3. 5-amino-1-(5-phospho-D-ribosyl)imidazole:carbon-dioxide ligase (ADP-forming), EC 6.3.4.18
   ATP + H2CO3 + AIR -> Phosphate + H+ + ADP + 5-phosphoribosyl-5-carboxyaminoimidazole  (cytosol)
   Genes: QQR15455_1

4. NCAIR synthetase and NCAIR mutase, EC 6.3.4.18
   ATP + H2CO3 + AIR -> Phosphate + H+ + ADP + 5'-Phosphoribosyl-4-carboxy-5-aminoimidazole  (cytosol)
   Genes: QQR15455_1

5. 1-(5-Phosphoribosyl)-5-amino-4-carboxyimidazole:L-aspartate ligase (ADP-forming), EC 6.3.2.6
   ATP + L-Aspartate + 5'-Phosphoribosyl-4-carboxy-5-aminoimidazole -> Phosphate + H+ + ADP + SAICAR  (cytosol)
   Genes: QQR15453_1

6. phosphoribosylaminoimidazole carboxylase (ATP-dependent), EC 6.3.4.18
   H2O + CO2 + ATP + AIR -> Phosphate + 2 H+ + ADP + 5'-Phosphoribosyl-4-carboxy-5-aminoimidazole  (cytosol)
   Genes: QQR15455_1

Genes: QQR15454_1, QQR15453_1, QQR15455_1